De Novo Triacylglycerol Biosynthesis TG(18:2(9Z,12Z)/22:4(7Z,10Z,13Z,16Z)/20:2(11Z,14Z)) (SMP0033287, PW034189)

Organism: Homo sapiens
Category: Metabolite Pathway / Metabolic

Summary:
A triglyceride (TG, triacylglycerol, TAG, or triacylglyceride) is an ester derived from glycerol and three fatty acids. Triglycerides are the main constituents of body fat in humans and other animals, as well as vegetable fat. They are also present in the blood to enable the bidirectional transference of adipose fat and blood glucose from the liver, and are a major component of human skin oils. (Wikipedia) De novo biosynthesis of triglycerides is also known as the phosphatidic acid pathway, and it is mainly associated with the liver and adipose tissue. All membrane-localized enzymes are coloured dark green in the image. First, dihydroxyacetone phosphate (or glycerone phosphate) from glycolysis is used by the cytosolic enzyme glycerol-3-phosphate dehydrogenase [NAD(+)] to synthesize sn-glycerol 3-phosphate. Second, the mitochondrial outer membrane enzyme glycerol-3-phosphate acyltransferase esterifies an acyl-group to the sn-1 position of sn-glycerol 3-phosphate to form 1-acyl-sn-glycerol 3-phosphate (lysophosphatidic acid or LPA). The next three steps are localized to the endoplasmic reticulum membrane. The enzyme 1-acyl-sn-glycerol-3-phosphate acyltransferase converts LPA into phosphatidic acid (1,2-diacyl-sn-glycerol 3-phosphate) by esterifying an acyl-group to the sn-2 position of the glycerol backbone. Next, magnesium-dependent phosphatidate phosphatase catalyzes the conversion of phosphatidic acid into diacylglycerol. Last, the enzyme diacylglycerol O-acyltransferase synthesizes triacylglycerol from diacylglycerol and a fatty acyl-CoA.

Reactions and transport:
1. NADH + Dihydroxyacetone phosphate + Hydrogen Ion => NAD + Glycerol 3-phosphate; catalysed by Glycerol-3-phosphate dehydrogenase [NAD(+)], cytoplasmic (GPD1)
2. Linoleoyl-CoA + Glycerol 3-phosphate => Coenzyme A + LPA(18:2(9Z,12Z)/0:0); catalysed by Glycerol-3-phosphate acyltransferase 1, mitochondrial (GPAM)
3. LPA(18:2(9Z,12Z)/0:0) + Adrenoyl-CoA => Coenzyme A + PA(18:2(9Z,12Z)/22:4(7Z,10Z,13Z,16Z)); catalysed by 1-acyl-sn-glycerol-3-phosphate acyltransferase alpha (AGPAT1)
4. PA(18:2(9Z,12Z)/22:4(7Z,10Z,13Z,16Z)) + Water => DG(18:2(9Z,12Z)/22:4(7Z,10Z,13Z,16Z)/0:0) + Phosphate; catalysed by Phosphatidate phosphatase LPIN1 (LPIN1)
5. Eicosadienoyl-CoA + DG(18:2(9Z,12Z)/22:4(7Z,10Z,13Z,16Z)/0:0) => TG(18:2(9Z,12Z)/22:4(7Z,10Z,13Z,16Z)/20:2(11Z,14Z)) + Coenzyme A; catalysed by Diacylglycerol O-acyltransferase 1 (DGAT1)

Linked pathways:
Glycolysis via Dihydroxyacetone phosphate

Proteins:
Glycerol-3-phosphate acyltransferase 1, mitochondrial (GPAM, Q9HCL2); Glycerol-3-phosphate dehydrogenase [NAD(+)], cytoplasmic (GPD1, P21695); 1-acyl-sn-glycerol-3-phosphate acyltransferase alpha (AGPAT1, Q99943); Diacylglycerol O-acyltransferase 1 (DGAT1, O75907); Phosphatidate phosphatase LPIN1 (LPIN1, Q14693)

Metabolites:
Adrenoyl-CoA; Coenzyme A; DG(18:2(9Z,12Z)/22:4(7Z,10Z,13Z,16Z)/0:0); Dihydroxyacetone phosphate; Eicosadienoyl-CoA; Glycerol 3-phosphate; Hydrogen Ion; LPA(18:2(9Z,12Z)/0:0); Linoleoyl-CoA; NAD; NADH; PA(18:2(9Z,12Z)/22:4(7Z,10Z,13Z,16Z)); Phosphate; TG(18:2(9Z,12Z)/22:4(7Z,10Z,13Z,16Z)/20:2(11Z,14Z)); Water

References:
PMID 18238778, PMID 21873652, PMID 16214399, PMID 8944226, PMID 24549054, PMID 7772607, PMID 14702039, PMID 17974005